CG (cumbof/muODE): ammonia assimilation cycle III
Organism: an organism or community that the file does not name
8 reactions and 15 genes.

reaction | equation | compartment | EC | gene rule | PMID
rxn00342_c0: L-Asparagine amidohydrolase | H2O + L-Asparagine -> NH3 + L-Aspartate | cytosol | 3.5.1.38, 3.5.1.1 | CP102272_1_1718 or CP102272_1_2093 | -
rxn00347_c0: L-Aspartate ammonia-lyase | L-Aspartate -> NH3 + Fumarate | cytosol | 4.3.1.1 | CP102272_1_1718 or CP102272_1_2093 or CP102272_1_45 or CP102272_1_5438 | -
rxn01153_c0: D-Glutamine amidohydrolase | H2O + D-Glutamine -> NH3 + D-Glutamate | cytosol | 3.5.1.38, 3.5.1.1 | CP102272_1_1718 or CP102272_1_2093 | -
rxn31278_c0: glutamine synthetase, putative | NH3 + ATP + Undecaprenyl-diphospho-N-acetylmuramoyl-(N-acetylglucosamine)-L-alanyl-D-glutamyl-L-lysyl-D-alanyl-D-alanine -> Phosphate + H+ + ADP + Undecaprenyl-diphospho-N-acetylmuramoyl-(N-acetylglucosamine)-L-alanyl-D-glutaminyl-L-lysyl-D-alanyl-D-alanine | cytosol | 6.3.1.2 | CP102272_1_3074 or CP102272_1_3918 or CP102272_1_4306 or CP102272_1_580 | -
rxn31279_c0: glutamine synthetase, putative | NH3 + ATP + Undecaprenyl-diphospho-N-acetylmuramoyl--N-acetylglucosamine-L-ala-D-glu-meso-2-6-diaminopimeloyl-D-ala-D-ala -> Phosphate + H+ + ADP + Undecaprenyl-diphospho-N-acetylmuramoyl-(N-acetylglucosamine)-L-alanyl-D-glutaminyl-meso-2,6-diaminopimeloyl-D-alanyl-D-alanine | cytosol | 6.3.1.2 | CP102272_1_3074 or CP102272_1_3918 or CP102272_1_4306 or CP102272_1_580 | -
rxn00184_c0: L-Glutamate:NADP+ oxidoreductase (deaminating) | H2O + NADP + L-Glutamate <-> H+ + NH3 + NADPH + 2-Oxoglutarate | cytosol | 1.4.1.3, 1.4.1.4 | ((CP102272_1_1389 or CP102272_1_3076 or CP102272_1_4061 or CP102272_1_4201) and (CP102272_1_1535 or CP102272_1_3075)) or CP102272_1_38 | -
rxn00187_c0: L-Glutamate:ammonia ligase (ADP-forming) | NH3 + ATP + L-Glutamate -> Phosphate + H+ + ADP + L-Glutamine | cytosol | 6.3.1.2 | CP102272_1_3074 or CP102272_1_3918 or CP102272_1_4306 or CP102272_1_580 | -
rxn00189_c0: L-Glutamine amidohydrolase | H2O + L-Glutamine -> NH3 + L-Glutamate | cytosol | 3.5.1.38, 3.5.1.1 | CP102272_1_1718 or CP102272_1_2093 | -

Genes: CP102272_1_1389, CP102272_1_3076, CP102272_1_4061, CP102272_1_4201, CP102272_1_1535, CP102272_1_3075, CP102272_1_38, CP102272_1_3074, CP102272_1_3918, CP102272_1_4306, CP102272_1_580, CP102272_1_1718, CP102272_1_2093, CP102272_1_45, CP102272_1_5438